Pathway: Ribosome - Streptococcus ilei I-G2
KEGG pathway sig03010
Organism: Streptococcus ilei I-G2 (Prokaryotes > Bacteria > Bacilli > Streptococcus)
Derived from the reference map by orthology, which does not show that the pathway is active here.
Class: Genetic Information Processing > Translation

[Genes]
  rpsA (N596_02205): 30S ribosomal protein S1 [K02945]
  N596_06685: 30S ribosomal protein S2 [K02967]
  N596_07955: 30S ribosomal protein S3 [K02982]
  N596_07060: 30S ribosomal protein S4 [K02986]
  N596_08010: 30S ribosomal protein S5 [K02988]
  N596_06230: 30S ribosomal protein S7 [K02992]
  N596_07995: 30S ribosomal protein S8 [K02994]
  N596_05850: 30S ribosomal protein S9 [K02996]
  N596_08045: 30S ribosomal protein S11 [K02948]
  N596_06235: 30S ribosomal protein S12 [K02950]
  N596_08040: 30S ribosomal protein S13 [K02952]
  rpsN (N596_07990): 30S ribosomal protein S14 [K02954]
  N596_05960: 30S ribosomal protein S15 [K02956]
  rpsP (N596_02805): 30S ribosomal protein S16 [K02959]
  N596_07970: 30S ribosomal protein S17 [K02961]
  N596_05480: 30S ribosomal protein S18 [K02963]
  N596_07945: 30S ribosomal protein S19 [K02965]
  N596_03885: 30S ribosomal protein S20 [K02968]
  N596_01265: 30S ribosomal protein S21 [K02970]
  N596_04660: 50S ribosomal protein L1 [K02863]
  rplB (N596_07940): 50S ribosomal protein L2 [K02886]
  N596_07925: 50S ribosomal protein L3 [K02906]
  N596_07930: 50S ribosomal protein L4 [K02926]
  N596_07985: 50S ribosomal protein L5 [K02931]
  N596_08000: 50S ribosomal protein L6 [K02933]
  rplL (N596_02680): 50S ribosomal protein L7/L12 [K02935]
  N596_07075: 50S ribosomal protein L9 [K02939]
  N596_02685: 50S ribosomal protein L10 [K02864]
  N596_04665: 50S ribosomal protein L11 [K02867]
  N596_05855: 50S ribosomal protein L13 [K02871]
  N596_07975: 50S ribosomal protein L14 [K02874]
  N596_08020: 50S ribosomal protein L15 [K02876]
  N596_07960: 50S ribosomal protein L16 [K02878]
  N596_08055: 50S ribosomal protein L17 [K02879]
  N596_08005: 50S ribosomal protein L18 [K02881]
  rplS (N596_01950): 50S ribosomal protein L19 [K02884]
  N596_03685: 50S ribosomal protein L20 [K02887]
  N596_07950: 50S ribosomal protein L22 [K02890]
  N596_07935: 50S ribosomal protein L23 [K02892]
  N596_07980: 50S ribosomal protein L24 [K02895]
  N596_01790: 50S ribosomal protein L27 [K02899]
  N596_09090: 50S ribosomal protein L28 [K02902]
  N596_07965: 50S ribosomal protein L29 [K02904]
  N596_08015: 50S ribosomal protein L30 [K02907]
  rpmE2 (N596_01920): 50S ribosomal protein L31 [K02909]
  N596_07805: 50S ribosomal protein L32 [K02911]
  N596_07810: 50S ribosomal protein L33 [K02913]
  rpmI (N596_03690): 50S ribosomal protein L35 [K02916]
  N596_07310: 16S ribosomal RNA [K01977]
  N596_09725: 16S ribosomal RNA [K01977]
  N596_07320: 23S ribosomal RNA [K01980]
  N596_09735: 23S ribosomal RNA [K01980]
  N596_00005: 5S ribosomal RNA [K01985]
  N596_07325: 5S ribosomal RNA [K01985]
  N596_08095: 5S ribosomal RNA [K01985]
  N596_09295: 5S ribosomal RNA [K01985]
  N596_07330: 5S ribosomal RNA [K01985]
